Peptidoglycan biosynthesis in Halomonas salipaludis
Subsystem of 2032625.0 (lanl/friendlyNets), a genome-scale metabolic model of Halomonas salipaludis. It holds 7 reactions and 5 genes.
The model file names no subsystems; reactions are grouped by the subsystem or pathway that their identifiers have in BiGG, VMH, KEGG or MetaCyc, so a group may be only a fragment of its pathway.

1. UDP-N-acetylmuramoyl-L-alanyl-D-glutamyl-L-lysine:alanyl-D-alanine (rxn03141_c0), EC 6.3.2.10
   Ala-Ala + UDP-N-acetylmuramoyl-L-alanyl-gamma-D-glutamyl-L-lysine + ATP => ADP + Phosphate + H+ + UDPMurAc(oyl-L-Ala-D-gamma-Glu-L-Lys-D-Ala-D-Ala)  (cytosol)
   Genes: WP_095622093.1

2. UDPMurAc(oyl-L-Ala-D-gamma-Glu-L-Lys-D-Ala-D-Ala):undecaprenyl-phosphate phospho-N-acetylmuramoyl-pentapeptide-transferase (rxn03903_c0), EC 2.7.8.13
   Undecaprenylphosphate + UDPMurAc(oyl-L-Ala-D-gamma-Glu-L-Lys-D-Ala-D-Ala) <=> MurAc(oyl-L-Ala-D-gamma-Glu-L-Lys-D-Ala-D-Ala)-diphospho- undecaprenol + UMP  (cytosol)
   Genes: WP_095622094.1

3. UDP-N-acetylmuramoyl-L-alanyl-gamma-D-glutamyl-meso-2,6-diaminopimeloyl-D-alanyl-D-alanine:undecaprenyl-phosphate phospho-N-acetylmuramoyl-pentapeptide-transferase (rxn03904_c0), EC 2.7.8.13
   UDP-N-acetylmuramoyl-L-alanyl-D-glutamyl-6-carboxy-L-lysyl-D-alanyl- D-alanine + Undecaprenylphosphate <=> UMP + Undecaprenyl-diphospho-N-acetylmuramoyl-L-alanyl-D-glutamyl-meso-2-6-diaminopimeloyl-D-alanyl-D-alanine  (cytosol)
   Genes: WP_095622094.1

4. UDP-N-acetyl-D-glucosamine:undecaprenyl-diphospho-N-acetylmuramoyl-L-alanyl-gamma-D-glutamyl-meso-2,6-diaminopimeloyl-D-alanyl-D-alanine 4-beta-N-acetylglucosaminlytransferase (rxn03408_c0), EC 2.4.1.227
   UDP-N-acetylglucosamine + Undecaprenyl-diphospho-N-acetylmuramoyl-L-alanyl-D-glutamyl-meso-2-6-diaminopimeloyl-D-alanyl-D-alanine <=> UDP + Undecaprenyl-diphospho-N-acetylmuramoyl--N-acetylglucosamine-L-ala-D-glu-meso-2-6-diaminopimeloyl-D-ala-D-ala  (cytosol)
   Genes: WP_095622228.1

5. UDP-N-acetyl-D-glucosamine:N-acetyl-alpha-D-muramyl(oyl-L-Ala-gamma-D-Glu-L-Lys-D-Ala-D-Ala)-diphosphoundecaprenol 4-beta-N-acetylglucosaminlytransferase (rxn03933_c0), EC 2.4.1.227
   UDP-N-acetylglucosamine + MurAc(oyl-L-Ala-D-gamma-Glu-L-Lys-D-Ala-D-Ala)-diphospho- undecaprenol <=> UDP + Undecaprenyl-diphospho-N-acetylmuramoyl-(N-acetylglucosamine)-L-alanyl-gamma-D-glutamyl-L-lysyl-D-alanyl-D-alanine  (cytosol)
   Genes: WP_095622228.1

6. Undecaprenyl-diphospho-N-acetylmuramoyl-(N-acetylglucosamine)-L-alanyl-gamma-D-glutamyl-L-lysyl-D-alanyl-D-alanine:ammonia ligase (ADP-forming) (rxn03407_c0), EC 6.3.5.-
   Undecaprenyl-diphospho-N-acetylmuramoyl-(N-acetylglucosamine)-L-alanyl-gamma-D-glutamyl-L-lysyl-D-alanyl-D-alanine + ATP + NH3 => Undecaprenyl-diphospho-N-acetylmuramoyl-(N-acetylglucosamine)-L-alanyl-D-isoglutaminyl-L-lysyl-D-alanyl-D-alanine + ADP + Phosphate + H+  (cytosol)
   Genes: WP_095620304.1

7. Undecaprenyl-diphosphate phosphohydrolase (rxn03901_c0), EC 3.6.1.27
   H2O + Bactoprenyl diphosphate => Phosphate + 2 H+ + Undecaprenylphosphate  (cytosol)
   Genes: WP_095620510.1